Reactions with no subsystem in Enterococcus asini ATCC 700915
Subsystem of AGORA 1.03 Enterococcus asini ATCC 700915, a genome-scale metabolic model of Enterococcus asini ATCC 700915. It holds 8 reactions and 18 genes.

- ADP [cytosol] + 4 H+ [extracellular space] + phosphate [cytosol] => ATP [cytosol] + H2O [cytosol] + 3 H+ [cytosol]. ATP synthase (four protons for one ATP), encoded by (1158606.3.peg.1000 and 1158606.3.peg.404 and 1158606.3.peg.405 and 1158606.3.peg.406 and 1158606.3.peg.407 and 1158606.3.peg.408 and 1158606.3.peg.409 and 1158606.3.peg.410 and 1158606.3.peg.411) or (1158606.3.peg.993 and 1158606.3.peg.994 and 1158606.3.peg.996 and 1158606.3.peg.997 and 1158606.3.peg.998 and 1158606.3.peg.999).
- H+ + Menaquinone 8 + NADH => Menaquinol 8 + NAD+ in the cytosol. NADH dehydrogenase (menaquinone-8 & 0 protons), encoded by g.30358.CDS.1302 or g.30358.CDS.1559.
- H+ + NADH + Ubiquinone-8 => NAD+ + Ubiquinol-8 in the cytosol. NADH dehydrogenase (ubiquinone-8 ), encoded by g.30358.CDS.1302 or g.30358.CDS.1559.
- 4.5 H+ [cytosol] + NADH [cytosol] + Ubiquinone-8 [cytosol] => 3.5 H+ [extracellular space] + NAD+ [cytosol] + Ubiquinol-8 [cytosol]. NADH dehydrogenase (ubiquinone-8 & 3.5 protons) (EC 1.6.5.3), encoded by g.30358.CDS.995.
- 3 H+ [cytosol] + Menaquinone 8 [cytosol] + NADH [cytosol] => 2 H+ [extracellular space] + Menaquinol 8 [cytosol] + NAD+ [cytosol]. NADH dehydrogenase (menaquinone-8 & 2 protons) (EC 1.6.5.3), encoded by g.30358.CDS.995.
- 2-Demethylmenaquinone 8 [cytosol] + 3.8 H+ [cytosol] + NADH [cytosol] => 2-Demethylmenaquinol 8 [cytosol] + 2.8 H+ [extracellular space] + NAD+ [cytosol]. NADH dehydrogenase (demethylmenaquinone-8 & 2.8 protons) (EC 1.6.5.3), encoded by g.30358.CDS.995.
- 2-Demethylmenaquinone 8 + H+ + NADH => 2-Demethylmenaquinol 8 + NAD+ in the cytosol. NADH dehydrogenase (demethylmenaquinone-8 & 0 protons), encoded by g.30358.CDS.1559 or g.30358.CDS.1302.
- 0.0079397 10-Formyltetrahydrofolate + 0.0079397 2-Demethylmenaquinone 8 + 0.0079397 5-Methyltetrahydrofolate + 0.0079397 acyl carrier protein + 0.0018061 Peptidoglycan polymer (n subunits) + 0.0079397 Adenosylcobalamin + 0.0018061 Anteisoheptadecanoyllipoteichoic acid (n=24), linked, unsubstituted + 0.0018061 Anteisoheptadecanoyllipoteichoic acid (n=24), linked, N-acetyl-D-glucosamine + 0.0018061 Anteisoheptadecanoyllipoteichoic acid (n=24), linked, D-alanine substituted + 0.0018061 Anteisoheptadecanoyllipoteichoic acid (n=24), linked, glucose substituted + 0.26756 L-alanine + 0.0079397 S-Adenosyl-L-methionine + 0.1934 L-argininium(1+) + 0.14833 L-asparagine + 0.14833 L-aspartate(1-) + 41.2914 ATP + 0.0079397 calcium(2+) + 0.0079397 Chloride + 0.0085871 cardiolipin (tetraoctadecanoyl, n-C18:0) + 0.0085871 cardiolipin (14-methyl-hexadecanoyl, anteiso-C17) + 0.0085871 cardiolipin (15-methyl-hexadecanoyl, iso-C17) + 0.0079397 CoA + 0.0079397 Co2+ + 0.026124 CTP + 0.0079397 Cu2+ + 0.056954 L-cysteine + 0.014857 dATP + 0.012017 dCTP + 0.012017 dGTP + DNA replication + 0.014857 dTTP + 0.0079397 FAD + 0.0079397 Fe2+ + 0.0079397 Fe3+ + 0.26101 L-glutamine + 0.26101 L-glutamate(1-) + 0.40933 Glycine + 0.0018061 glycerol teichoic acid (n=45), linked, unsubstituted + 0.0018061 glycerol teichoic acid (n=45), linked, D-ala substituted + 0.0018061 glycerol teichoic acid (n=45), linked, glucose substituted + 0.0079397 Reduced glutathione + 0.042403 GTP + 41.257 H+ + 0.081948 L-histidine + 0.0018061 Isoheptadecanoyllipoteichoic acid (n=24), linked, unsubstituted + 0.0018061 Isoheptadecanoyllipoteichoic acid (n=24), linked, N-acetyl-D-glucosamine + 0.0018061 Isoheptadecanoyllipoteichoic acid (n=24), linked, D-alanine substituted + 0.0018061 Isoheptadecanoyllipoteichoic acid (n=24), linked, glucose substituted + 0.27043 L-isoleucine + 0.0079397 potassium + 0.34746 L-leucine + 0.3237 L-lysinium(1+) + 0.1135 L-methionine + 0.0079397 magnesium + 0.0079397 Mn2+ + 0.0079397 Menaquinone 8 + 0.0079397 NAD+ + 0.0079397 NADP+ + 0.0085871 phosphatidylethanolamine (dioctadecanoyl, n-C18:0) + 0.0085871 Phosphatidylethanolamine (14-methyl-hexadecanoyl, anteiso-C17) + 0.0085871 Phosphatidylethanolamine (15-methyl-hexadecanoyl, iso-C17) + 0.0085871 Phosphatidylglycerol (dioctadecanoyl, n-C18:0) + 0.0085871 Phosphatidylglycerol (14-methyl-hexadecanoyl, anteiso-C17) + 0.0085871 Phosphatidylglycerol (15-methyl-hexadecanoyl, iso-C17) + 0.17619 L-phenylalanine + 0.0079397 Protoheme + 0.16103 L-proline + Protein biosynthesis + 0.0079397 Putrescine + 0.0079397 Pyridoxal 5-phosphate + 0.0079397 Ubiquinone-8 + 0.0079397 Riboflavin + RNA transcription + 0.21675 L-serine + 0.0079397 Siroheme + 0.0079397 sulfate + 0.0079397 Spermidine + 0.0018061 Stearoyllipoteichoic acid (n=24), linked, unsubstituted + 0.0018061 Stearoyllipoteichoic acid (n=24), linked, N-acetyl-D-glucosamine + 0.0018061 Stearoyllipoteichoic acid (n=24), linked, D-alanine substituted + 0.0018061 Stearoyllipoteichoic acid (n=24), linked, glucose substituted + 0.0018061 minor teichoic acid (acetylgalactosamine glucose phosphate, n=30) + 0.0079397 5,6,7,8-Tetrahydrofolate + 0.0079397 Thiamine diphosphate + 0.18684 L-threonine + 0.054496 L-tryptophan + 0.11104 L-tyrosine + 0.0018061 Undecaprenyl diphosphate + 0.028225 UTP + 0.30772 L-valine + 0.0079397 Zinc => 0.0072242 Peptidoglycan polymer (n-1 subunits) + 41.257 ADP + 0.0079397 apoprotein + Produced biomass + 0.0079397 Cobinamide + 0.0079397 5,6-Dimethylbenzimidazole + 45.354 H2O + 41.2491 phosphate + 0.1849 Diphosphate in the cytosol. biomass174, no gene assigned.